1108812.3 (emmamglass/ProbioticsAndWomensHealth): Reactions with no subsystem
Organism: Mycobacterium longobardum
121 reactions and 199 genes.
The model names genes by KEGG entries, such as sgu:SGLAU_11210. These are probably homologs, not this organism's own genes.

1. rxn02425 (rxn02425_c)
   H2O + L-methylmalonyl-CoA -> CoA + H+ + Methylmalonate  (cytosol)
   Genes: sgu:SGLAU_11210

2. Sterol Nadph Oxygen Oxidoreductase 14 Methyl Cleaving (rxn31478_c)
   2 NADPH + 2 Obtusifoliol + 3 O2 -> 2 NADP + 2 Formate + 2 delta8,14 -Sterol + 2 H2O + 4 H+  (cytosol)
   Genes: mter:4434518_03583 or kak:Kalk_07360 or toy:FO059_16600 or sini:GT972_07865 or mrm:A7982_00879 or samy:DB32_006288 or mah:MEALZ_0770 or mca:MCA2711

3. Lanosterol Nadph Oxygen Oxidoreductase 14 Methyl Cleaving (rxn31477_c)
   2 Lanosterol + 2 NADPH + 3 O2 -> 2 4,4-Dimethyl-5alpha-cholesta-8,14,24-trien-3beta-ol + 2 H2O + 2 NADP + 2 Formate + 4 H+  (cytosol)
   Genes: mter:4434518_03583 or kak:Kalk_07360 or toy:FO059_16600 or sini:GT972_07865 or mrm:A7982_00879 or samy:DB32_006288 or mah:MEALZ_0770 or mca:MCA2711

4. ATP:adenylylsulfate 3'-phosphotransferase (rxn03372_c), EC 2.7.1.25
   Adenylylselenate + ATP <-> 3'-Phosphoadenylylselenate + ADP + H+  (cytosol)
   Genes: rpc:RPC_4017 or bbt:BBta_6984 or brq:CIT40_27720 or mhib:MHIB_07650 or cad:Curi_c25190 or rpd:RPD_1153 or rpe:RPE_1761 or gak:X907_0578

5. 2-Propyn-1-al:NAD+ oxidoreductase (rxn32956_c), EC 1.2.1.3
   2-Propyn-1-al + H2O + NAD <-> Propynoate + NADH + 2 H+  (cytosol)
   Genes: mjd:JDM601_0194 or mter:4434518_03495 or mhib:MHIB_27880 or rop:ROP_pROB01-04030 or mhib:MHIB_30020 or mter:4434518_02712 or mjd:JDM601_3478 or bxe:Bxe_A0172 or mrh:MycrhN_5826 or laj:A0128_15090

6. Dihydrolipoamide Dehydrogenase (rxn38078_c), EC 1.8.1.4
   Dihydrolipoamide + NAD <-> Lipoamide + NADH + H+  (cytosol)
   Genes: mhib:MHIB_39700 or pag:PLES_30541 or swi:Swit_5151 or des:DSOUD_2790 or aqd:D1816_25410 or cthm:CFE_2278

7. PYRUVATEDECARB-RXN (rxn38276_c), EC 1.2.4.1
   Pyruvate + H+ + Lipoamide -> S-Acetyldihydrolipoamide + CO2  (cytosol)
   Genes: ipa:Isop_0842 or mmin:MMIN_32540 or swi:Swit_0839 or mjd:JDM601_1419 or scg:SCI_0939 or mter:4434518_01308

8. 3-Methyl-2-Oxobutanoate:Lipoamide Oxidoreductase(Decarboxylating And Acceptor-2-Methylpropanoylating) (rxn30541_c), EC 1.2.4.4
   H+ + 3-Methyl-2-oxobutanoate + Lipoamide -> S-(2-Methylpropionyl)-dihydrolipoamide + CO2  (cytosol)
   Genes: sta:STHERM_c19760 or palg:HFP57_16350

9. 2-oxoisovalerate dehydrogenase, putative / 3-methyl-2-oxobutanoate dehydrogenase, putative / branched-chain alpha-keto acid dehydrogenase E1 alpha subunit, putative (rxn31250_c), EC 1.2.4.4
   2-Oxo-3-methylvalerate + H+ + Lipoamide <-> S-(2-Methylbutanoyl)-dihydrolipoamide + CO2  (cytosol)
   Genes: sta:STHERM_c19760 or palg:HFP57_16350

10. Cyanoglycoside glucohydrolase (rxn32425_c), EC 3.2.1.21
   Cyanoglycoside + H2O <-> Cyanohydrin + D-Glucose  (cytosol)
   Genes: mfol:DXT68_14260

11. 3'(2'),5'-BISPHOSPHATE-NUCLEOTIDASE-RXN (rxn32810_c), EC 3.1.3.7
   Adenosine 3-5-bisphosphate + H2O -> Phosphate + AMP  (cytosol)
   Genes: mhib:MHIB_12100 or mhib:MHIB_20060 or kst:KSMBR1_2007 or dal:Dalk_2742 or rhw:BFN03_11390 or mter:4434518_01202

12. N-Acetylmuramoyl-Ala amidohydrolase (rxn02875_c), EC 3.5.1.28
   N-Acetylmuramoyl-Ala + H2O <-> N-Acetyl-D-muramoate + L-Alanine  (cytosol)
   Genes: mter:4434518_03952 or mjd:JDM601_4030 or bcx:BCA_1108 or micg:GJV80_20440 or mchi:AN480_27105 or mter:4434518_04246 or cth:Cthe_1611 or bmyc:DJ92_603 or roc:HF520_02550

13. Protein biosynthesis (protein_rxn)
   0.5 L-Alanine + 0.25 L-Arginine + 0.5 L-Asparagine + 0.5 L-Aspartate + 0.05 L-Cysteine + 0.25 L-Glutamine + 0.5 L-Glutamate + 0.5 Glycine + 0.05 L-Histidine + 0.5 L-Isoleucine + 0.5 L-Leucine + 0.5 L-Lysine + 0.25 L-Methionine + 0.5 L-Phenylalanine + 0.25 L-Proline + 0.5 L-Serine + 0.5 L-Threonine + 0.05 L-Tryptophan + 0.25 L-Tyrosine + 0.5 L-Valine + H2O + 20 ATP -> Protein biosynthesis + 20 ADP + 20 Phosphate  (cytosol)

14. Biomass Reaction (biomass_GmPos)
   0.4 Protein biosynthesis + 0.15 RNA transcription + 0.05 DNA replication + 0.05 Lipid + 0.2 Cell Wall polymer + 0.2 Cofactor Pool + 20 H2O + 20 ATP -> Biomass + 20 ADP + 20 Phosphate  (cytosol)

15. (S)-2-Acetolactate pyruvate-lyase (carboxylating) (rxn34626_c), EC 2.2.1.6
   Pyruvate + 2-Hydroxyethyl-ThPP <-> (2S)-2-hydroxy-2-methyl-3-oxobutanoate + TPP  (cytosol)
   Genes: mter:4434518_00716 or mter:4434518_02671 or mter:4434518_02670 or mmin:MMIN_32280 or mhib:MHIB_01330

16. (S)-2-Aceto-2-hydroxybutanoate pyruvate-lyase (carboxylating) (rxn31792_c), EC 2.2.1.6
   2-Oxobutyrate + 2-Hydroxyethyl-ThPP <-> 2-Aceto-2-hydroxybutanoate + TPP  (cytosol)
   Genes: mter:4434518_00716 or mter:4434518_02671 or mter:4434518_02670 or mmin:MMIN_32280 or mhib:MHIB_01330

17. 2-Acetolactate pyruvate-lyase (carboxylating) (rxn33391_c), EC 2.2.1.6
   Pyruvate + 2-Hydroxyethyl-ThPP <-> TPP + ALCTT  (cytosol)
   Genes: mter:4434518_00716 or mter:4434518_02671 or mter:4434518_02670 or mmin:MMIN_32280 or mhib:MHIB_01330

18. dTDPglucose 4-epimerase (rxn32605_c), EC 5.1.3.2
   dTDPglucose <-> dTDP-galactose  (cytosol)
   Genes: fra:Francci3_2527 or cwo:Cwoe_5134 or mgk:FSB76_29105 or mter:4434518_00491 or mmc:Mmcs_3760 or phs:C2L64_33500 or mter:4434518_03793 or kfl:Kfla_2495 or haf:C8233_16450 or satk:SA2016_3119

19. rxn03282 (rxn03282_c), EC 1.1.1.1
   5beta-Cholestane-3alpha,7alpha,26-triol + NAD <-> NADH + H+ + 3alpha,7alpha-Dihydroxy-5beta-cholestan-26-al  (cytosol)
   Genes: bpe:BP0777 or efd:EFD32_0104 or ara:Arad_2774 or mnv:MNVI_18740 or bcb:BCB4264_A3507 or mmi:MMAR_3163 or paus:NCTC13651_01146 or rpb:RPB_1148

20. 3alpha,7alpha-Dihydroxy-5beta-cholestan-26-al:NAD+ oxidoreductase (rxn33557_c), EC 1.2.1.3
   3alpha,7alpha-Dihydroxy-5beta-cholestan-26-al + H2O + NAD <-> 3alpha,7alpha-Dihydroxy-5beta-cholestanate + NADH + 2 H+  (cytosol)
   Genes: mjd:JDM601_0194 or mter:4434518_03495 or mhib:MHIB_27880 or rop:ROP_pROB01-04030 or mhib:MHIB_30020 or mter:4434518_02712 or mjd:JDM601_3478 or bxe:Bxe_A0172 or mrh:MycrhN_5826 or laj:A0128_15090

21. (3R)-3-hydroxyacyl-CoA hydro-lyase (rxn16544_c), EC 4.2.1.119
   (R)-3-Hydroxyacyl-CoA <-> trans-2-Enoyl-CoA + H2O  (cytosol)
   Genes: npl:FGF80_15965 or pcay:FRD00_09620 or nas:GCU68_16465 or naj:B1756_11370

22. R04592 (rxn15480_c), EC 1.3.99.-
   (25S)-3alpha,7alpha,12alpha-Trihydroxy-5beta-cholestan-26-oyl-CoA + FAD <-> 3alpha,7alpha,12alpha-Trihydroxy-5beta-cholest-24-enoyl-CoA + FADH2  (cytosol)
   Genes: mva:Mvan_1944 or mjl:Mjls_4688 or mva:Mvan_2342 or mlb:MLBr02563

23. rxn03129 (rxn03129_c), EC 1.3.99.-
   3alpha,7alpha-Dihydroxy-5beta-cholestanoyl-CoA + FAD <-> 3alpha,7alpha-Dihydroxy-5beta-cholest-24-enoyl-CoA + FADH2  (cytosol)
   Genes: mva:Mvan_1944 or mjl:Mjls_4688 or mva:Mvan_2342 or mlb:MLBr02563

24. CTP:tRNA cytidylyltransferase (rxn16221_c), EC 2.7.7.72
   tRNA with a 3' cytidine + CTP <-> tRNA with a 3' CC + PPi + H+  (cytosol)
   Genes: xop:PXO_04446 or chu:CHU_2535 or ddl:Desdi_2376

25. ATP:tRNA adenylyltransferase (rxn16223_c), EC 2.7.7.72
   tRNA with a 3' CC + ATP <-> tRNA with a 3' CCA end + PPi + H+  (cytosol)
   Genes: xop:PXO_04446 or chu:CHU_2535 or ddl:Desdi_2376

26. Pled (rxn26310_c), EC 2.7.7.65
   2 GTP <-> cdiGMP + 2 PPi + 2 H+  (cytosol)
   Genes: wma:WM2015_2827 or fln:FLA_1421 or pcay:FRD00_28285 or mmet:MCMEM_0128 or scl:sce8626 or mfla:GO485_06605 or mzi:HWN40_06070 or gba:J421_2715 or din:Selin_2550

27. Phosphodiesterase (Misleading) (rxn26073_c), EC 3.1.4.52
   H2O + cdiGMP <-> 5'-Phosphoguanylyl(3'->5')guanosine + H+  (cytosol)
   Genes: cak:Caul_4493

28. 2-oxoglutarate synthase (rxn31312_c), EC 1.2.7.3
   CO2 + H+ + Succinyl-CoA + Reducedferredoxin <-> CoA + 2-Oxoglutarate + Oxidizedferredoxin  (cytosol)
   Genes: mhib:MHIB_09090 or mmin:MMIN_30530

29. Hydrogen-sulfide:ferredoxin oxidoreductase (rxn35488_c), EC 1.8.7.1
   7 H+ + Selenite + 6 Reducedferredoxin <-> 3 H2O + Selenide + 6 Oxidizedferredoxin  (cytosol)
   Genes: mter:4434518_01415

30. (FeFe)-hydrogenase (rxn35454_c), EC 1.12.7.2, 1.12.99.-
   2 H+ + 2 Reducedferredoxin <-> 2 Oxidizedferredoxin + H2  (cytosol)
   Genes: bih:BIP78_0246 or thg:TCELL_1277 or ppd:Ppro_3524 or nth:Nther_0884

31. RXN-11289 (rxn28184_c)
   Isopentenyldiphosphate + DMAPP + H2 <-> neryl diphosphate + PPi + 4 H+  (cytosol)

32. RXN-11280 (rxn28180_c)
   neryl diphosphate + 3 H+ <-> neryl cation + PPi  (cytosol)

33. RXN-11281 (rxn28181_c)
   neryl cation <-> alpha-terpinyl cation + H2  (cytosol)

34. RXN-11287 (rxn28183_c)
   alpha-terpinyl cation <-> (-)-beta-Phellandrene + H+  (cytosol)

35. Aconitate Hydratase, Glyoxysome (rxn35518_c), EC 4.2.1.3
   Citrate <-> Isocitrate  (cytosol)
   Genes: mhib:MHIB_16860 or mhib:MHIB_15410 or hyf:DTO96_101282

36. 4-Carboxy-4-hydroxy-2-oxoadipate hydro-lyase (rxn03272_c), EC 4.2.1.80
   4-Carboxy-4-hydroxy-2-oxoadipate <-> 4-Carboxy-2-oxo-3-hexenedioate + H2O  (cytosol)
   Genes: alo:CRK57816 or mter:4434518_03653

37. Geranylgeranyl Reductase (rxn31424_c)
   Geranylgeranyl diphosphate + NADPH + 5 H+ <-> NADP + Phytyl diphosphate  (cytosol)
   Genes: blag:BLTE_02000 or hhc:M911_08255

38. All-Trans-8'-Apo-Beta-Carotenal:Oxygen 15,15'-Oxidoreductase (Bond-Cleaving) (rxn16443_c), EC 1.13.11.75, 1.14.99.41
   8'-Apo-beta-caroten-8'-al + O2 -> (2E,4E,6E)-2,6-Dimethylocta-2,4,6-trienedial + Retinal  (cytosol)
   Genes: mphl:MPHLCCUG_01025 or mhib:MHIB_27260 or dug:HH213_25635 or vin:AKJ08_2772

39. Reduced-Riboflavin:Nad+ Oxidoreductase (rxn08521_c), EC 1.5.1.30, 1.5.1.41
   NADH + 2 H+ + Riboflavin <-> Reduced riboflavin + NAD  (cytosol)
   Genes: lde:LDBND_1905

40. Fadh2:Nad+ Oxidoreductase (rxn08458_c), EC 1.5.1.37
   NADH + FAD + H+ <-> NAD + FADH2  (cytosol)
   Genes: lde:LDBND_1905

41. Protein N6 Octanoyl Lysine Sulfur Sulfurtransferase (rxn31528_c)
   2 S + Protein N6-(octanoyl)lysine + S-Adenosyl-L-methionine <-> 5'-Deoxyadenosine + Protein N6-(lipoyl)lysine + L-Methionine + H+  (cytosol)
   Genes: mhib:MHIB_11300

42. NADH:(quinone-acceptor) oxidoreductase (rxn06429_c), EC 1.6.5.2
   Vitamin K + NADH + H+ <-> Reduced Vitamin K + NAD  (cytosol)
   Genes: mmin:MMIN_19510 or sphi:TS85_02600 or cih:ATE47_03145 or sfg:AV650_05320 or dat:HRM2_16600 or mez:Mtc_0686 or mtp:Mthe_1261

43. Glycodeoxycholate amidohydrolase (rxn03094_c), EC 3.5.1.24
   Glycodeoxycholate + H2O <-> Deoxycholate + Glycine  (cytosol)
   Genes: maad:AZF01_05250

44. Taurodeoxycholate amidohydrolase (rxn03095_c), EC 3.5.1.24
   Taurodeoxycholate + H2O <-> Taurine + Deoxycholate  (cytosol)
   Genes: maad:AZF01_05250

45. R05659 (rxn15544_c)
   2-Inosose -> D-2,3-Diketo 4-deoxy-epi-inositol + H2O  (cytosol)
   Genes: kfv:AS188_10250 or rlu:RLEG12_10440

46. Histidinol dehydrogenase (rxn28381_c), EC 1.1.1.23
   H2O + 2 NAD + L-Histidinol <-> 2 NADH + 3 H+ + L-Histidine  (cytosol)
   Genes: mmin:MMIN_37580

47. precorrin-6Y C5,15-methyltransferase (decarboxylating) (rxn04051_c), EC 2.1.1.132
   Cobalt-precorrin 6B + 2 S-Adenosyl-L-methionine <-> Cobalt-precorrin 8 + CO2 + 2 S-Adenosyl-homocysteine + H+  (cytosol)
   Genes: mka:MK1037

48. 2-dehydro-L-idonate:NADP+ 5-oxidoreductase (rxn15833_c), EC 1.1.1.274
   2-Dehydro-D-galactonate + NADP <-> 2,5-diketo-D-gluconate + NADPH + H+  (cytosol)
   Genes: mter:4434518_02621 or mter:4434518_02620 or myo:OEM_43970

49. 2-Methyl-3-oxopropanoate:NAD+ oxidoreductase (CoA-propanoylating) (rxn00671_c), EC 1.2.1.27
   3-Oxo-2-methylpropanoate + NAD + CoA <-> NADH + CO2 + Propionyl-CoA  (cytosol)
   Genes: mjd:JDM601_3291

50. N-acyl-L-homoserine-lactone lactonohydrolase (rxn14399_c), EC 3.1.1.81
   N-Acyl-L-homoserine lactone + H2O <-> N-Acyl-L-homoserine + H+  (cytosol)
   Genes: pmar:B0X71_18390

51. Methanol Hydrogen Peroxide Oxidoreductase (rxn31397_c), EC 1.11.1.21, 1.11.1.6, 1.11.1.7
   H2O2 + Methanol -> 2 H2O + Formaldehyde  (cytosol)
   Genes: mter:4434518_03934 or mhas:MHAS_01937 or acta:C1701_20785 or mter:4434518_03040

52. Citrate Oxaloacetate-Lyase (Forming Acetate From The Pro-S Carboxymethyl Group Of Citrate) (rxn00265_c), EC 4.1.3.6
   Citrate <-> Acetate + Oxaloacetate  (cytosol)
   Genes: mhib:MHIB_07180 or mhib:MHIB_17900 or mhib:MHIB_08630

53. O3-Acetyl-L-serine acetate-lyase (adding hydrogen sulfide) (rxn33241_c), EC 2.5.1.47, 2.5.1.49
   H2S2O3 + O-Acetyl-L-serine + trdrd <-> Acetate + H+ + Sulfite + L-Cysteine + trdox  (cytosol)
   Genes: mmin:MMIN_13370 or mmin:MMIN_08750 or nfa:PNF1_240

54. Hydrogen Sulfide Nadp Oxidoreductase (rxn31408_c)
   3 H2O + NADP + H2S <-> NADPH + 5 H+ + Sulfite  (cytosol)
   Genes: mmin:MMIN_12570 or mmin:MMIN_31110

55. O-Succinylhomoserine (Thiol)-Lyase (rxn32907_c), EC 2.5.1.48
   L-Cysteine + O-Succinyl-L-homoserine -> Cystathionine + Succinate + H+  (cytosol)
   Genes: mmin:MMIN_26680

56. R05617_c (rxn31476_c)
   14 Farnesylfarnesylgeraniol + 37 1-4-Dihydroxy-2-naphthoate <-> 27 CO2 + 14 PPi + 135 H+ + 47 2dmmq7  (cytosol)
   Genes: mter:4434518_00523

57. Purine-Nucleoside:Phosphate Ribosyltransferase (rxn01684_c), EC 2.4.2.1
   Purine + Ribose 1-phosphate -> Nebularine + Phosphate  (cytosol)
   Genes: mjd:JDM601_3131

58. Udp Glucose Nad 6 Oxidoreductase (rxn31394_c)
   H2O + NAD + UDP-glucose -> UDPglucuronate + NADH + 4 H+  (cytosol)
   Genes: mnv:MNVI_32450

59. 1.3.1.10-RXN (rxn37889_c), EC 1.3.1.104, 1.3.1.39
   Acyl-[acyl-carrier protein] + NADP <-> trans-2,3-Dehydroacyl-[acyl-carrier protein] + NADPH + H+  (cytosol)
   Genes: ami:Amir_4851

60. Acyl-CoA:methylmalonyl-CoA C-acyltransferase (decarboxylating, oxoacyl- and enoyl-reducing) (rxn15529_c), EC 2.3.1.111
   NADPH + 4 H+ + L-methylmalonyl-CoA + Acyl-CoA <-> Multi-methyl-branched acyl-CoA + H2O + NADP + CoA + CO2  (cytosol)
   Genes: mfj:MFLOJ_16850 or mshg:MSG_01621 or fal:FRAAL1289

61. Atp:L-Selenomethione S-Adenosyltransferase (rxn03264_c), EC 2.5.1.6
   H2O + ATP + Selenomethionine <-> Se-Adenosylselenomethionine + Phosphate + PPi + H+  (cytosol)
   Genes: mjd:JDM601_2302

62. Monocarboxylic acid amide amidohydrolase (rxn06522_c), EC 3.5.1.4
   Monocarboxylic acid amide + H2O <-> NH3 + Carboxylic acid  (cytosol)
   Genes: lagg:B0E33_10030 or myv:G155_02090 or mter:4434518_00480 or mmin:MMIN_03100 or mmin:MMIN_31640

63. 2-Acylglycerol Acylhydrolase (rxn00984_c), EC 3.1.1.23
   2-Glyceride + H2O <-> Carboxylic acid + H+ + Glycerol  (cytosol)
   Genes: geo:Geob_2028

64. cardiolipin synthase (periplasmic, n-C18:0) (rxn08231_c)
   2 Phosphatidylglycerol dioctadecanoyl <-> Glycerol + cardiolipin tetraoctadecanoyl  (cytosol)

65. cardiolipin hydrolase (periplasm, n-C18:0) (rxn08224_c)
   cardiolipin tetraoctadecanoyl + H2O <-> 1,2-dioctadecanoyl-sn-glycerol 3-phosphate + Phosphatidylglycerol dioctadecanoyl  (cytosol)

66. Phospholipase A1 (phosphatidate, n-C18:0) (periplasm) (rxn09128_c), EC 3.1.1.32
   1,2-dioctadecanoyl-sn-glycerol 3-phosphate + H2O <-> ocdca + 2-octadecanoyl-sn-glycerol 3-phosphate + H+  (cytosol)

67. Fatty acid oxidation (octadecanoate:ubiquinone) (rxn13699_c)
   8 H2O + ATP + 8 NAD + 9 CoA + ocdca + 8 Ubiquinone-8 <-> 8 NADH + PPi + AMP + 9 Acetyl-CoA + 9 H+ + 8 Ubiquinol-8  (cytosol)

68. Acetyl-Coa Carboxylase (Biotin-Dependent) (rxn34705_c), EC 6.4.1.2
   Carboxybiotin-carboxyl-carrier protein + Acetyl-CoA <-> Holo-[carboxylase] + Malonyl-CoA  (cytosol)
   Genes: dku:Desku_1654 or mmin:MMIN_32480

69. biotin carboxylase (rxn34708_c), EC 6.3.4.14
   ATP + H2CO3 + Holo-[carboxylase] <-> ADP + Phosphate + H+ + Carboxybiotin-carboxyl-carrier protein  (cytosol)
   Genes: mjd:JDM601_3045 or mmin:MMIN_29980

70. Fatty acid oxidation (tetradecanoate:ubiquinone) (rxn13697_c)
   Myristic acid + 6 H2O + ATP + 6 NAD + 7 CoA + 6 Ubiquinone-8 <-> 6 Ubiquinol-8 + 6 NADH + PPi + AMP + 7 Acetyl-CoA + 7 H+  (cytosol)

71. Cofactor Pool (cofactor_rxn)
   0.005 Ca2+ + 0.005 K+ + 0.005 BIOT + 0.005 PAN + 0.005 Pyridoxol + 0.005 Folate + 0.005 Nicotinamide + 0.005 ABEE + 0.005 Riboflavin + 0.005 Thiamin + 0.005 Co2+ + 0.005 Mn2+ + 0.005 Mg + 0.005 Na+ + 0.005 Fe2+ + 0.005 Cl- + 0.005 Acetyl-CoA + 0.0005 CoA + 0.0005 FAD + 0.005 NAD + 0.005 NADH + 0.005 NADP + 0.005 NADPH + 0.005 ATP + 0.005 ADP + 0.5 Phosphate + 0.005 PPi + 0.005 GTP + 0.005 GDP -> Cofactor Pool  (cytosol)

72. Fatty acid oxidation (hexadecanoate:ubiquinone) (rxn13698_c)
   7 H2O + ATP + 7 NAD + 8 CoA + Palmitate + 7 Ubiquinone-8 <-> 7 NADH + PPi + AMP + 8 Acetyl-CoA + 8 H+ + 7 Ubiquinol-8  (cytosol)

73. Fatty acid oxidation (Dodecanoate, Lauric Acid, C12:0) (rxn30478_c)
   5 NADH + PPi + AMP + 6 Acetyl-CoA + 6 H+ + 5 FADH2 -> 5 H2O + ATP + 5 NAD + 6 CoA + 5 FAD + ddca  (cytosol)

74. Fatty acid oxidation (octadecanoate) (rxn10106_c)
   8 NADH + PPi + AMP + 9 Acetyl-CoA + 9 H+ + 8 FADH2 -> 8 H2O + ATP + 8 NAD + 9 CoA + 8 FAD + ocdca  (cytosol)

75. Lysophospholipase L2 (2-acylglycerophosphotidate, n-C18:0) (rxn08822_c), EC 3.1.1.5
   H2O + 2-octadecanoyl-sn-glycerol 3-phosphate <-> 2 H+ + Glycerol-3-phosphate + ocdca  (cytosol)

76. Phosphatidylglycerol synthase (n-C16:0) (rxn09111_c), EC 2.7.8.5
   Glycerol-3-phosphate + CDP-1,2-dihexadecanoylglycerol <-> Phosphatidylglycerophosphate dihexadecanoyl + CMP  (cytosol)

77. Lipid composition (lipid_rxn)
   0.005 Phosphatidylglycerophosphate ditetradecanoyl + 0.005 Phosphatidylglycerol dioctadecanoyl + 0.005 Phosphatidylglycerophosphate dihexadecanoyl + 0.005 Diglucosyl-1,2 dipalmitoylglycerol + 0.005 Diglucosyl-1,2 dimyristoylglycerol + 0.005 Monoglucosyl-1,2 dipalmitoylglycerol + 0.005 Monoglucosyl-1,2 dimyristoylglycerol -> Lipid  (cytosol)

78. Lysophospholipase L2 (2-acylglycerophosphotidate, n-C16:0) (rxn08820_c), EC 3.1.1.5
   2-hexadecanoyl-sn-glycerol 3-phosphate + H2O <-> 2 H+ + Glycerol-3-phosphate + Palmitate  (cytosol)

79. Phosphatidylglycerol synthase (n-C14:0) (rxn09109_c), EC 2.7.8.5
   CDP-1,2-ditetradecanoylglycerol + Glycerol-3-phosphate <-> CMP + Phosphatidylglycerophosphate ditetradecanoyl  (cytosol)

80. Lysophospholipase L2 (2-acylglycerophosphotidate, n-C14:0) (rxn08818_c), EC 3.1.1.5
   H2O + 2-tetradecanoyl-sn-glycerol 3-phosphate <-> 2 H+ + Glycerol-3-phosphate + Myristic acid  (cytosol)

81. Phospholipase A1 (phosphatidate, n-C14:0) (periplasm) (rxn09124_c), EC 3.1.1.32
   1,2-ditetradecanoyl-sn-glycerol 3-phosphate + H2O <-> 2-tetradecanoyl-sn-glycerol 3-phosphate + H+ + Myristic acid  (cytosol)

82. Phospholipase A1 (phosphatidate, n-C16:0) (periplasm) (rxn09126_c), EC 3.1.1.32
   H2O + 1,2-dihexadecanoyl-sn-glycerol 3-phosphate <-> H+ + Palmitate + 2-hexadecanoyl-sn-glycerol 3-phosphate  (cytosol)

83. Se-Adenosylselenohomocysteine hydrolase (rxn03378_c), EC 3.3.1.1
   Se-Adenosylselenohomocysteine + H2O <-> Selenohomocysteine + Adenosine  (cytosol)
   Genes: mmin:MMIN_07270 or osp:Odosp_1429

84. L-Serine hydro-lyase (adding homocysteine) (rxn03380_c), EC 4.2.1.22
   L-Serine + Selenohomocysteine <-> Selenocystathionine + H2O  (cytosol)
   Genes: mjd:JDM601_1023

85. Os03g0599800 protein (rxn21936_c), EC 5.4.99.30
   UDP-L-arabinofuranose <-> UDP-L-arabinose  (cytosol)
   Genes: mmin:MMIN_15630

86. butyryl-[acyl-carrier protein]:S-adenosyl-L-methioninebutyryltranserase (lactone-forming, methylthioadenosine-releasing) (rxn14232_c), EC 2.3.1.184
   S-Adenosyl-L-methionine + Butyryl-ACP <-> N-Butyryl-L-homoserine lactone + H+ + 5-Methylthioadenosine + ACP  (cytosol)
   Genes: bgd:bgla_2g11050

87. 4a-hydroxytetrahydrobiopterin hydro-lyase (rxn03236_c), EC 4.2.1.96
   4a-Hydroxytetrahydrobiopterin <-> Dihydrobiopterin + H2O  (cytosol)
   Genes: gry:D7I44_15635 or mter:4434518_01097

88. 15-cis-phytoene:plastoquinone oxidoreductase (rxn16495_c), EC 1.3.5.5
   15-cis-Phytoene + 2 Plastoquinone <-> (6E,10Z,12E,14E,16Z,18E,20E,22Z,26E)-2,6,10,14,19,23,27,31-octamethyldotriaconta-2,6,10,12,14,16,18,20,22,26,30-undecaene + 2 Plastoquinol  (cytosol)
   Genes: sva:SVA_2656

89. R07510 (rxn32292_c), EC 1.14.99.-
   15-cis-Phytoene -> 9,9'-Di-cis-zeta-carotene + 4 H+  (cytosol)
   Genes: sva:SVA_2656

90. ATP:N-acetyl-D-glucosamine 1-phosphotransferase (rxn15882_c), EC 2.7.1.162
   ATP + N-Acetyl-beta-D-glucosamine <-> 2-acetamido-2-deoxy-1-O-phosphonato-alpha-D-glucopyranose + ADP + H+  (cytosol)
   Genes: mro:MROS_1678

91. Acylphosphatase (rxn34191_c), EC 3.6.1.7
   H2O + 1,3-Bisphospho-D-glycerate -> Phosphate + H+ + 3-Phosphoglycerate  (cytosol)
   Genes: mhib:MHIB_20870

92. Pyridoxal-Dependent Decarboxylase Family Protein (rxn04374_c), EC 4.1.2.27
   Sphingosine 1-phosphate + 2 H+ <-> Phosphoethanolamine + Hexadecanal  (cytosol)
   Genes: mmin:MMIN_31470

93. Malate Oxidase (rxn20161_c), EC 1.1.3.3
   O2 + L-Malate -> H2O2 + Oxaloacetate  (cytosol)
   Genes: mter:4434518_02521

94. Nicotinate Nucleotide Pyrophosphate Phosphoribosyltransferase Carboxylating (rxn31437_c)
   H+ + 5 PRPP + 3 Quinolinate -> 13 CO + 6 PPi + 3 Nicotinate ribonucleotide  (cytosol)
   Genes: mter:4434518_02071

95. glutathione-disulfide reductase (rxn34789_c), EC 1.8.1.7
   NADH + H+ + Oxidized glutathione <-> NAD + 2 GSH  (cytosol)
   Genes: mzh:Mzhil_1631

96. Fructokinase (rxn33497_c), EC 2.7.1.1, 2.7.1.4
   ATP + D-Fructose <-> ADP + H+ + D-fructose-6-phosphate  (cytosol)
   Genes: micg:GJV80_01630

97. 4-(phosphonooxy)threonine:NAD oxidoreductase (rxn11663_c), EC 1.1.1.262
   NAD + 4-(Phosphonooxy)-threonine -> NADH + CO2 + 3-Amino-2-oxopropyl phosphate  (cytosol)
   Genes: rhj:HZY79_12550

98. [enzyme]-S-sulfanylcysteine:tRNA-uridine sulfurtransferase(ATP-hydrolysing) (rxn14132_c), EC 2.8.1.4
   tRNA uridine + C15812 + ATP <-> tRNA containing s2U + C15811 + PPi + AMP  (cytosol)
   Genes: mhib:MHIB_21780

99. Glucose 6-Phosphate Dehydrogenase (G6P-A) (rxn35355_c), EC 1.1.1.49
   NADP + 6-O-phosphonato-alpha-D-glucopyranose <-> NADPH + H+ + 6-phospho-D-glucono-1-5-lactone  (cytosol)
   Genes: mmin:MMIN_38700

100. Dolichyl-phosphate-D-mannose:protein O-D-mannosyltransferase (rxn11590_c), EC 2.4.1.109
   Protein serine + Dolichyl phosphate D-mannose <-> O-D-Mannosylprotein + H+ + Dolichyl phosphate  (cytosol)
   Genes: mter:4434518_00926

101. (5-L-Glutamyl)-Peptide:Se-Methylselenocysteine 5-Glutamyltransferase (rxn06817_c), EC 2.3.2.2
   Se-Methylselenocysteine + (5-L-Glutamyl)-peptide <-> 5-L-Glutamyl-Se-methylselenocysteine + Peptide  (cytosol)
   Genes: amd:AMED_0106

102. gamma-glutamyltranspeptidase family protein (rxn31675_c), EC 2.3.2.2
   Leukotriene C4 + H2O <-> LTD4 + 2-Aminoglutaric acid  (cytosol)
   Genes: amd:AMED_0106

103. Gamma Glutamyl Beta Aminopropiononitrile Amidohydrolase (rxn31443_c)
   2-Aminoglutaric acid + H+ + L-3-Cyanoalanine -> gamma-Glutamyl-3-aminopropiononitrile + H2O + CO2  (cytosol)
   Genes: amd:AMED_0106

104. myristoyl-UDP-glucosyltransferase (monoglucosyl) (rxn10281_c)
   1,2-Diacyl-sn-glycerol ditetradecanoyl + UDP-glucose <-> UDP + Monoglucosyl-1,2 dimyristoylglycerol  (cytosol)

105. myristoyl-UDP-glucosyltransferase (diglucosyl) (rxn10272_c)
   Monoglucosyl-1,2 dimyristoylglycerol + UDP-glucose <-> Diglucosyl-1,2 dimyristoylglycerol + UDP  (cytosol)

106. CDP-Diacylglycerol pyrophostatase (n-C16:0) (rxn08202_c), EC 3.6.1.26
   CDP-1,2-dihexadecanoylglycerol + H2O <-> 1,2-dihexadecanoyl-sn-glycerol 3-phosphate + CMP + H+  (cytosol)

107. diacylglycerol kinase (n-C16:0) (rxn34879_c), EC 2.7.1.107
   1,2-Diacyl-sn-glycerol dihexadecanoyl + ATP <-> ADP + 1,2-dihexadecanoyl-sn-glycerol 3-phosphate  (cytosol)

108. Peptidoglycan synthesis (peptidoglycan_rxn)
   Undecaprenyl-diphospho-N-acetylmuramoyl-(N-acetylglucosamine)-L-alanyl-gamma-D-glutamyl-L-lysyl-D-alanyl-D-alanine + Undecaprenyl-diphospho-N-acetylmuramoyl--N-acetylglucosamine-L-ala-D-glu-meso-2-6-diaminopimeloyl-D-ala-D-ala + 4 ATP + H2O -> generic peptidoglycan (mass) + Bactoprenyl diphosphate + 0.5 D-Alanine + 4 ADP + 4 Phosphate  (cytosol)

109. Gram positive cell wall biosynthesis (GmPos_cellwall)
   0.05 Teichoic acid + 1.5 generic peptidoglycan (mass) -> Cell Wall polymer  (cytosol)

110. Teichoic acid biosynthesis (teichoicacid_rxn)
   CDPglycerol + N-Acetyl-beta-D-mannosaminyl-1,4-N-acetyl-D- glucosaminyldiphosphoundecaprenol -> Teichoic acid + CMP  (cytosol)

111. alcohol dehydrogenase [NAD(P)+] (rxn35957_c), EC 1.1.1.71
   Fenchyl alcohol + NADP + H+ <-> NADPH + (R)-(+)-Citronellal  (cytosol)

112. Aldehyde Dehydrogenase [Nad(P)+] (rxn36480_c), EC 1.2.1.5
   H2O + NAD + (R)-(+)-Citronellal <-> NADH + Decanoate  (cytosol)

113. RNA transcription (rna_rxn)
   0.5 CTP + 0.5 UTP + 2 ATP + 0.5 GTP + H2O -> RNA transcription + 2 ADP + 2 Phosphate + PPi  (cytosol)

114. Sodium Pump (rxn18910_c), EC 3.6.3.9, 7.2.2.l
   H2O [extracellular] + ATP [cytosol] + 2 K+ [extracellular] + 3 Na+ [extracellular] <-> ADP [cytosol] + Phosphate [cytosol] + H+ [cytosol] + 2 K+ [cytosol] + 3 Na+ [cytosol]

115. DNA replication (dna_rxn)
   dATP + 0.5 dCTP + TTP + 0.5 dGTP + 4 ATP + H2O -> DNA replication + 4 ADP + 4 Phosphate + PPi  (cytosol)

116. CDP-Diacylglycerol pyrophostatase (n-C14:0) (rxn08200_c), EC 3.6.1.26
   CDP-1,2-ditetradecanoylglycerol + H2O <-> CMP + H+ + 1,2-ditetradecanoyl-sn-glycerol 3-phosphate  (cytosol)

117. diacylglycerol kinase (n-C14:0) (rxn08295_c), EC 2.7.1.107
   ATP + 1,2-Diacyl-sn-glycerol ditetradecanoyl <-> ADP + 1,2-ditetradecanoyl-sn-glycerol 3-phosphate  (cytosol)

118. palmitoyl-UDP-glucosyltransferase (monoglucosyl) (rxn10280_c)
   UDP-glucose + 1,2-Diacyl-sn-glycerol dihexadecanoyl <-> UDP + Monoglucosyl-1,2 dipalmitoylglycerol  (cytosol)

119. palmitoyl-UDP-glucosyltransferase (diglucosyl) (rxn10271_c)
   Monoglucosyl-1,2 dipalmitoylglycerol + UDP-glucose <-> Diglucosyl-1,2 dipalmitoylglycerol + UDP  (cytosol)

120. Nitrite:(acceptor) oxidoreductase (rxn14173_c), EC 1.7.99.4
   H2O + Nitrite + 2 Cytochrome c3+ <-> Nitrate + 3 H+ + 2 Cytochrome c2+  (cytosol)
   Genes: mtuc:J113_12080 or ros:CTJ15_12710 or mhib:MHIB_06740 or afj:AFERRID_20940 or mjd:JDM601_1149 or mjd:JDM601_1150

121. Cytochrome C Oxidase (rxn33884_c), EC 1.7.2.1, 1.9.3.1
   O2 + 4 H+ + 4 Cytochrome c2+ <-> 2 H2O + 4 Cytochrome c3+  (cytosol)
   Genes: mhib:MHIB_22060 or mjd:JDM601_1710 or cqf:GBG65_17490 or mter:4434518_01629